One subsystem of KBase model GCF_000196435.1, a genome-scale metabolic model of Bartonella tribocorum CIP 105476: 14 reactions and 8 genes.
The model file names no subsystems; reactions are grouped by the subsystem or pathway that their identifiers have in BiGG, VMH, KEGG or MetaCyc, so a group may be only a fragment of its pathway.

reaction | equation | compartment | EC | gene rule | PMID
N2-Acetyl-L-ornithine:2-oxoglutarate aminotransferase | 2-Oxoglutarate + N-Acetylornithine <-> L-Glutamate + 2-Acetamido-5-oxopentanoate | cytosol | 2.6.1.11 | BTR_RS00615 | -
ATP:L-glutamate 5-phosphotransferase | ATP + L-Glutamate <-> ADP + L-Glutamyl 5-phosphate | cytosol | 2.7.2.11 | BTR_RS00885 | -
L-glutamate-5-semialdehyde:NADP+ 5-oxidoreductase (phosphorylating) | NADPH + H+ + L-Glutamyl 5-phosphate -> NADP + Phosphate + L-Glutamate5-semialdehyde | cytosol | 1.2.1.41 | BTR_RS00890 | -
L-glutamate 5-semialdehyde dehydratase (spontaneous) | L-Glutamate5-semialdehyde -> H2O + H+ + 1-Pyrroline-5-carboxylate | cytosol | - | - | -
L-Proline:NADP+ 5-oxidoreductase | NADP + L-Proline <-> NADPH + 2 H+ + 1-Pyrroline-5-carboxylate | cytosol | 1.5.1.2 | BTR_RS08870 | -
L-Proline:NAD+ 5-oxidoreductase | NAD + L-Proline <-> NADH + 2 H+ + 1-Pyrroline-5-carboxylate | cytosol | 1.5.1.2 | BTR_RS08870 | -
Acetyl-CoA:L-glutamate N-acetyltransferase | Acetyl-CoA + L-Glutamate -> CoA + H+ + N-Acetyl-L-glutamate | cytosol | 2.3.1.1 | BTR_RS01100 | -
N2-Acetyl-L-ornithine:L-glutamate N-acetyltransferase | L-Glutamate + N-Acetylornithine <-> Ornithine + N-Acetyl-L-glutamate | cytosol | 2.3.1.35 | BTR_RS01100 | -
L-ornithine carboxy-lyase (putrescine-forming) | Ornithine + H+ -> CO2 + Putrescine | cytosol | 4.1.1.17 | - | -
Carbamoyl-phosphate:L-ornithine carbamoyltransferase | Ornithine + Carbamoylphosphate -> Phosphate + H+ + Citrulline | cytosol | 2.1.3.3 | - | -
ATP:N-acetyl-L-glutamate 5-phosphotransferase | ATP + N-Acetyl-L-glutamate <-> ADP + n-acetylglutamyl-phosphate | cytosol | 2.7.2.8 | BTR_RS00410 | -
N-acetyl-L-glutamate-5-semialdehyde:NADP+ 5-oxidoreductase (phosphrylating) | NADPH + H+ + n-acetylglutamyl-phosphate -> NADP + Phosphate + 2-Acetamido-5-oxopentanoate | cytosol | 1.2.1.38 | BTR_RS06295 | -
4-Aminobutyraldehyde:NAD+ oxidoreductase | H2O + NADP + 4-Aminobutanal -> NADPH + 2 H+ + GABA | cytosol | 1.2.1.3 | BTR_RS02745 | -
4-aminobutanal:NAD+ 1-oxidoreductase | H2O + NAD + 4-Aminobutanal -> NADH + 2 H+ + GABA | cytosol | 1.2.1.-, 1.2.1.19, 1.2.1.3 | BTR_RS02745 | -

Subsystem: Arginine and proline metabolism